One subsystem of AGORA 1.03 Escherichia sp. 4_1_40B, a genome-scale metabolic model of Escherichia sp. 4_1_40B: 4 reactions and 4 genes.

1. Adenine Phosphoribosyltransferase, EC 2.4.2.7, 2.4.2.8
   Adenine + 5-Phospho-alpha-D-ribose 1-diphosphate -> AMP + Diphosphate  (cytosol)
   Genes: 457401.3.peg.2194

2. Guanine Phosphoribosyltransferase, EC 2.4.2.22, 2.4.2.7, 2.4.2.8
   Guanine + 5-Phospho-alpha-D-ribose 1-diphosphate -> GMP + Diphosphate  (cytosol)
   Genes: 457401.3.peg.2411 or 457401.3.peg.3627

3. Hypoxanthine Phosphoribosyltransferase (Hypoxanthine), EC 2.4.2.8
   Hypoxanthine + 5-Phospho-alpha-D-ribose 1-diphosphate -> IMP + Diphosphate  (cytosol)
   Genes: 457401.3.peg.3627

4. uracil phosphoribosyltransferase, EC 2.4.2.9
   5-Phospho-alpha-D-ribose 1-diphosphate + uracil -> Diphosphate + UMP  (cytosol)
   Genes: 457401.3.peg.902

Genes: 457401.3.peg.2194, 457401.3.peg.2411, 457401.3.peg.3627, 457401.3.peg.902

Subsystem: Nucleotide salvage pathway